AGORA2 Blautia nov ERR1022275: Urea cycle
Organism: Blautia nov ERR1022275
7 reactions and 6 genes.

1. N-acetylglutamate synthase (ACGS), EC 2.3.1.1
   Acetyl-CoA + L-glutamate => N-acetyl-L-glutamate(2-) + CoA + H+  (cytosol)
   Genes: ERR1022275.contigs.RAST.CDS.3225
   MetaNetX MNXR30582

2. N-acetyl-g-glutamyl-phosphate reductase (AGPR), EC 1.2.1.38
   2-acetamido-5-oxopentanoate + NADP+ + phosphate <=> N-acetyl-L-gamma-glutamyl phosphate(3-) + H+ + NADPH  (cytosol)
   Genes: ERR1022275.contigs.RAST.CDS.3226
   MetaNetX MNXR571

3. Arginase (ARGN), EC 3.5.3.1
   L-arginine + H2O => Ornithine + Urea  (cytosol)
   Genes: ERR1022275.contigs.RAST.CDS.1630
   Rhea 20572; KEGG R00551; MetaNetX MNXR95945

4. ornithine carbamoyltransferase (OCBT), EC 2.1.3.3
   Carbamoyl phosphate + Ornithine <=> L-citrulline + H+ + phosphate  (cytosol)
   Genes: ERR1022275.contigs.RAST.CDS.2954
   MetaNetX MNXR51003

5. Ornithine Decarboxylase (ORNDC), EC 4.1.1.17
   H+ + Ornithine => CO2 + Putrescine  (cytosol)
   Genes: ERR1022275.contigs.RAST.CDS.2776
   Rhea 22967; KEGG R00670; MetaNetX MNXR102209

6. Spermidine Synthase (SPMS), EC 2.5.1.16
   S-Adenosylmethioninamine + Putrescine => 5-Methylthioadenosine + H+ + Spermidine  (cytosol)
   Genes: ERR1022275.contigs.RAST.CDS.1664
   KEGG R01920; MetaNetX MNXR95860

7. L-Glutamate 5-Semialdehyde Dehydratase (Spontaneous) (G5SADs)
   L-Glutamate 5-semialdehyde => 1-Pyrroline-5-carboxylate + H2O + H+  (cytosol)
   Rhea 28237; KEGG R03314; MetaNetX MNXR99897

Genes: ERR1022275.contigs.RAST.CDS.3225, ERR1022275.contigs.RAST.CDS.3226, ERR1022275.contigs.RAST.CDS.1630, ERR1022275.contigs.RAST.CDS.2954, ERR1022275.contigs.RAST.CDS.2776, ERR1022275.contigs.RAST.CDS.1664